# Sulfur cycle - Xanthomonas campestris pv. raphani
KEGG pathway xcp01320
Organism: Xanthomonas campestris pv. raphani (Prokaryotes > Bacteria > other Gammaproteobacteria > Xanthomonas)
Projected from a reference pathway through KEGG orthologs, so not all of it need apply to this organism.
Class: Pathway map

[Assimilatory sulfate reduction, sulfate => H2S (module M00176, complete in this genome)]
1) Sulfate => Adenylyl sulfate. ATP + Sulfate <=> Diphosphate + Adenylyl sulfate (R00529, EC 2.7.7.4). Catalysed by bifunctional enzyme CysN/CysC: raxQ (XCR_3510); sulfate adenylyltransferase subunit 2: raxP (XCR_3511).
2) Adenylyl sulfate => 3'-Phosphoadenylyl sulfate. ATP + Adenylyl sulfate <=> ADP + 3'-Phosphoadenylyl sulfate (R00509, EC 2.7.1.25). Catalysed by bifunctional enzyme CysN/CysC: raxQ.
3) 3'-Phosphoadenylyl sulfate => Sulfite. Thioredoxin + 3'-Phosphoadenylyl sulfate <=> Thioredoxin disulfide + Sulfite + Adenosine 3',5'-bisphosphate (R02021, EC 1.8.4.8). Catalysed by phosphoadenosine phosphosulfate reductase: cysH (XCR_3514).
4) Sulfite => Hydrogen sulfide. Hydrogen sulfide + 3 NADP+ + 3 H2O <=> Sulfite + 3 NADPH + 3 H+ (R00858, EC 1.8.1.2). Catalysed by sulfite reductase (NADPH) flavoprotein alpha-component: XCR_0317, XCR_3146, XCR_3512; sulfite reductase (NADPH) hemoprotein beta-component: cysI (XCR_3513).

[Further reactions]
Hydrogen sulfide => L-Cysteine. O-Acetyl-L-serine + Hydrogen sulfide <=> L-Cysteine + Acetate (R00897, EC 2.5.1.47). Catalysed by cysteine synthase: XCR_0729, cysK (XCR_3523).

[Modules complete in this genome]
Assimilatory sulfate reduction, sulfate => H2S (M00176)
